A KEGG organism pathway
Organism: Mycobacteroides chelonae (Prokaryotes > Bacteria > Actinomycetota > Mycobacteroides)
Derived from the reference map by orthology, which does not show that the pathway is active here.
Only part of this genome's gene assignments is listed here.

Reaction sequence 1
1. Pyruvate => (S)-2-Acetolactate. (S)-2-Acetolactate + CO2 <=> 2 Pyruvate (R00226, EC 2.2.1.6). Catalysed by acetolactate synthase I/II/III large subunit: BB28_16755; acetolactate synthase I/III small subunit: BB28_16750.
2. (S)-2-Acetolactate <=> 3-Hydroxy-3-methyl-2-oxobutanoic acid (R05071, EC 1.1.1.86). Catalysed by ketol-acid reductoisomerase: BB28_16745.
3. 3-Hydroxy-3-methyl-2-oxobutanoic acid => (R)-2,3-Dihydroxy-3-methylbutanoate. (R)-2,3-Dihydroxy-3-methylbutanoate + NADP+ <=> 3-Hydroxy-3-methyl-2-oxobutanoic acid + NADPH + H+ (R04440, EC 1.1.1.86). Catalysed by ketol-acid reductoisomerase: BB28_16745.
  Alternative to steps 2-3: (S)-2-Acetolactate => (R)-2,3-Dihydroxy-3-methylbutanoate. (R)-2,3-Dihydroxy-3-methylbutanoate + NADP+ <=> (S)-2-Acetolactate + NADPH + H+ (R04439, EC 1.1.1.86). Catalysed by ketol-acid reductoisomerase: BB28_16745.
4. (R)-2,3-Dihydroxy-3-methylbutanoate => 3-Methyl-2-oxobutanoic acid. (R)-2,3-Dihydroxy-3-methylbutanoate <=> 3-Methyl-2-oxobutanoic acid + H2O (R04441, EC 4.2.1.9). Catalysed by dihydroxy-acid dehydratase: BB28_23190.
5. 3-Methyl-2-oxobutanoic acid <=> L-Valine. L-Valine + 2-Oxoglutarate <=> 3-Methyl-2-oxobutanoic acid + L-Glutamate (R01214, EC 2.6.1.42). Catalysed by branched-chain amino acid aminotransferase: BB28_10140.
6. New starting compound: 2-Oxobutanoate => (S)-2-Aceto-2-hydroxybutanoate. Pyruvate + 2-Oxobutanoate <=> (S)-2-Aceto-2-hydroxybutanoate + CO2 (R08648, EC 2.2.1.6). Catalysed by acetolactate synthase I/II/III large subunit: BB28_16755; acetolactate synthase I/III small subunit: BB28_16750.
7. (S)-2-Aceto-2-hydroxybutanoate <=> (R)-3-Hydroxy-3-methyl-2-oxopentanoate (R05069, EC 1.1.1.86). Catalysed by ketol-acid reductoisomerase: BB28_16745.
8. (R)-3-Hydroxy-3-methyl-2-oxopentanoate => (R)-2,3-Dihydroxy-3-methylpentanoate. (R)-2,3-Dihydroxy-3-methylpentanoate + NADP+ <=> (R)-3-Hydroxy-3-methyl-2-oxopentanoate + NADPH + H+ (R05068, EC 1.1.1.86). Catalysed by ketol-acid reductoisomerase: BB28_16745.
9. (R)-2,3-Dihydroxy-3-methylpentanoate => (S)-3-Methyl-2-oxopentanoic acid. (R)-2,3-Dihydroxy-3-methylpentanoate <=> (S)-3-Methyl-2-oxopentanoic acid + H2O (R05070, EC 4.2.1.9). Catalysed by dihydroxy-acid dehydratase: BB28_23190.
10. (S)-3-Methyl-2-oxopentanoic acid <=> L-Isoleucine. L-Isoleucine + 2-Oxoglutarate <=> (S)-3-Methyl-2-oxopentanoic acid + L-Glutamate (R02199, EC 2.6.1.42). Catalysed by branched-chain amino acid aminotransferase: BB28_10140.

Reaction sequence 2 (genes listed for only part of it)
1. L-Aspartate => 4-Phospho-L-aspartate. ATP + L-Aspartate <=> ADP + 4-Phospho-L-aspartate (R00480, EC 2.7.2.4). Catalysed by aspartate kinase: BB28_01670.
2. 4-Phospho-L-aspartate => L-Aspartate 4-semialdehyde. L-Aspartate 4-semialdehyde + Orthophosphate + NADP+ <=> 4-Phospho-L-aspartate + NADPH + H+ (R02291, EC 1.2.1.11). Catalysed by aspartate-semialdehyde dehydrogenase: BB28_01675.
3. L-Aspartate 4-semialdehyde => (2S,4S)-4-Hydroxy-2,3,4,5-tetrahydrodipicolinate. Reaction R10147.
4. (2S,4S)-4-Hydroxy-2,3,4,5-tetrahydrodipicolinate => 2,3,4,5-Tetrahydrodipicolinate. 2,3,4,5-Tetrahydrodipicolinate + NAD+ + H2O <=> (2S,4S)-4-Hydroxy-2,3,4,5-tetrahydrodipicolinate + NADH + H+ (R04198, EC 1.17.1.8). Catalysed by 4-hydroxy-tetrahydrodipicolinate reductase: BB28_03485. Alternatively: 2,3,4,5-Tetrahydrodipicolinate + NADP+ + H2O <=> (2S,4S)-4-Hydroxy-2,3,4,5-tetrahydrodipicolinate + NADPH + H+ (R04199, EC 1.17.1.8). Catalysed by 4-hydroxy-tetrahydrodipicolinate reductase: BB28_03485.
5. 2,3,4,5-Tetrahydrodipicolinate => N-Succinyl-2-L-amino-6-oxoheptanedioate. Succinyl-CoA + 2,3,4,5-Tetrahydrodipicolinate + H2O <=> CoA + N-Succinyl-2-L-amino-6-oxoheptanedioate (R04365, EC 2.3.1.117). Catalysed by 2,3,4,5-tetrahydropyridine-2,6-dicarboxylate N-succinyltransferase: BB28_06585.
6. N-Succinyl-2-L-amino-6-oxoheptanedioate => N-Succinyl-LL-2,6-diaminoheptanedioate. N-Succinyl-LL-2,6-diaminoheptanedioate + 2-Oxoglutarate <=> N-Succinyl-2-L-amino-6-oxoheptanedioate + L-Glutamate (R04475, EC 2.6.1.17). Catalysed by acetylornithine/N-succinyldiaminopimelate aminotransferase: BB28_11730; N-succinyldiaminopimelate aminotransferase: BB28_03945.
7. N-Succinyl-LL-2,6-diaminoheptanedioate => LL-2,6-Diaminoheptanedioate. N-Succinyl-LL-2,6-diaminoheptanedioate + H2O <=> Succinate + LL-2,6-Diaminoheptanedioate (R02734, EC 3.5.1.18). Catalysed by succinyl-diaminopimelate desuccinylase: BB28_06590.
8. LL-2,6-Diaminoheptanedioate <=> meso-2,6-Diaminoheptanedioate (R02735, EC 5.1.1.7). Catalysed by diaminopimelate epimerase: BB28_15325.
9. meso-2,6-Diaminoheptanedioate => L-Lysine. meso-2,6-Diaminoheptanedioate <=> L-Lysine + CO2 (R00451, EC 4.1.1.20). Catalysed by diaminopimelate decarboxylase: BB28_07125.

Reaction sequence 3
1. L-Aspartate => 4-Phospho-L-aspartate. Reaction R00480 (BB28_01670), as in step 1 of reaction sequence 2.
2. 4-Phospho-L-aspartate => L-Aspartate 4-semialdehyde. Reaction R02291 (BB28_01675), as in step 2 of reaction sequence 2.
3. L-Aspartate 4-semialdehyde => L-Homoserine. L-Homoserine + NAD+ <=> L-Aspartate 4-semialdehyde + NADH + H+ (R01773, EC 1.1.1.3). Catalysed by homoserine dehydrogenase: BB28_07130. Alternatively: L-Homoserine + NADP+ <=> L-Aspartate 4-semialdehyde + NADPH + H+ (R01775, EC 1.1.1.3). Catalysed by homoserine dehydrogenase: BB28_07130.
4. L-Homoserine => O-Phospho-L-homoserine. ATP + L-Homoserine <=> ADP + O-Phospho-L-homoserine (R01771, EC 2.7.1.39). Catalysed by homoserine kinase: BB28_07140.
5. O-Phospho-L-homoserine => L-Threonine. O-Phospho-L-homoserine + H2O <=> L-Threonine + Orthophosphate (R01466, EC 4.2.3.1). Catalysed by threonine synthase: BB28_07135.

Reaction sequence 4
1. L-Glutamate => N-Acetyl-L-glutamate. Acetyl-CoA + L-Glutamate <=> CoA + N-Acetyl-L-glutamate (R00259, EC 2.3.1.1). Catalysed by amino-acid N-acetyltransferase: BB28_15555; glutamate N-acetyltransferase / amino-acid N-acetyltransferase: BB28_11720; N-acetylglutamate synthase: BB28_21560.
2. N-Acetyl-L-glutamate => N-Acetyl-L-glutamate 5-phosphate. ATP + N-Acetyl-L-glutamate <=> ADP + N-Acetyl-L-glutamate 5-phosphate (R02649, EC 2.7.2.8). Catalysed by acetylglutamate kinase: BB28_11725.
3. N-Acetyl-L-glutamate 5-phosphate => N-Acetyl-L-glutamate 5-semialdehyde. N-Acetyl-L-glutamate 5-semialdehyde + Orthophosphate + NADP+ <=> N-Acetyl-L-glutamate 5-phosphate + NADPH + H+ (R03443, EC 1.2.1.38). Catalysed by N-acetyl-gamma-glutamyl-phosphate reductase: BB28_11715.
4. N-Acetyl-L-glutamate 5-semialdehyde => N-Acetylornithine. N-Acetylornithine + 2-Oxoglutarate <=> N-Acetyl-L-glutamate 5-semialdehyde + L-Glutamate (R02283, EC 2.6.1.11). Catalysed by acetylornithine/N-succinyldiaminopimelate aminotransferase: BB28_11730.
5. N-Acetylornithine => L-Ornithine. N-Acetylornithine + L-Glutamate <=> L-Ornithine + N-Acetyl-L-glutamate (R02282, EC 2.3.1.35). Catalysed by glutamate N-acetyltransferase / amino-acid N-acetyltransferase: BB28_11720.

Reaction sequence 5
1. D-Fructose 6-phosphate + D-Glyceraldehyde 3-phosphate <=> D-Erythrose 4-phosphate + D-Xylulose 5-phosphate (R01067, EC 2.2.1.1). Catalysed by transketolase: BB28_13775.
2. D-Erythrose 4-phosphate + D-Fructose 6-phosphate <=> Sedoheptulose 7-phosphate + D-Glyceraldehyde 3-phosphate. Sedoheptulose 7-phosphate + D-Glyceraldehyde 3-phosphate <=> D-Erythrose 4-phosphate + D-Fructose 6-phosphate (R08575, EC 2.2.1.2). Catalysed by transaldolase: BB28_13780.
3. Sedoheptulose 7-phosphate + D-Glyceraldehyde 3-phosphate <=> D-Ribose 5-phosphate + D-Xylulose 5-phosphate (R01641, EC 2.2.1.1). Catalysed by transketolase: BB28_13775.
4. D-Xylulose 5-phosphate <=> D-Ribulose 5-phosphate. D-Ribulose 5-phosphate <=> D-Xylulose 5-phosphate (R01529, EC 5.1.3.1). Catalysed by ribulose-phosphate 3-epimerase: BB28_14015.
5. D-Ribulose 5-phosphate <=> D-Ribose 5-phosphate. D-Ribose 5-phosphate <=> D-Ribulose 5-phosphate (R01056, EC 5.3.1.6). Catalysed by ribose 5-phosphate isomerase B: BB28_08590.

Reaction sequence 6
1. 3-Phospho-D-glycerate <=> 3-Phosphonooxypyruvate. 3-Phospho-D-glycerate + NAD+ <=> 3-Phosphonooxypyruvate + NADH + H+ (R01513, EC 1.1.1.95). Catalysed by D-3-phosphoglycerate dehydrogenase / 2-oxoglutarate reductase: BB28_16680.
2. 3-Phosphonooxypyruvate <=> O-Phospho-L-serine. O-Phospho-L-serine + 2-Oxoglutarate <=> 3-Phosphonooxypyruvate + L-Glutamate (R04173, EC 2.6.1.52). Catalysed by phosphoserine aminotransferase: BB28_04195.
3. O-Phospho-L-serine => L-Serine. O-Phospho-L-serine + H2O <=> L-Serine + Orthophosphate (R00582, EC 3.1.3.3). Catalysed by phosphoserine phosphatase: BB28_17145.

Reaction sequence 7
1. Oxaloacetate + Acetyl-CoA => Citrate. Citrate + CoA <=> Acetyl-CoA + H2O + Oxaloacetate (R00351, EC 2.3.3.1, 2.3.3.5). Catalysed by citrate synthase: BB28_04215, BB28_04280, BB28_23565.
2. Citrate => Isocitrate. Citrate <=> cis-Aconitate + H2O (R01325, EC 4.2.1.3). Catalysed by aconitate hydratase: acnA (BB28_13630). Then: Isocitrate <=> cis-Aconitate + H2O (R01900, EC 4.2.1.3). Catalysed by aconitate hydratase: acnA. Alternatively: Citrate <=> Isocitrate (R01324, EC 4.2.1.3). Catalysed by aconitate hydratase: acnA.
3. Isocitrate => 2-Oxoglutarate. Isocitrate + NADP+ <=> Oxalosuccinate + NADPH + H+ (R01899, EC 1.1.1.42). Catalysed by isocitrate dehydrogenase: BB28_18845. Then: Oxalosuccinate <=> 2-Oxoglutarate + CO2 (R00268, EC 1.1.1.42). Catalysed by isocitrate dehydrogenase: BB28_18845. Alternatively: Isocitrate + NADP+ <=> 2-Oxoglutarate + CO2 + NADPH + H+ (R00267, EC 1.1.1.42). Catalysed by isocitrate dehydrogenase: BB28_18845.

Reaction sequence 8
1. L-Glutamate => L-Glutamyl 5-phosphate. ATP + L-Glutamate <=> ADP + L-Glutamyl 5-phosphate (R00239, EC 2.7.2.11). Catalysed by glutamate 5-kinase: BB28_08785.
2. L-Glutamyl 5-phosphate => L-Glutamate 5-semialdehyde. L-Glutamate 5-semialdehyde + Orthophosphate + NADP+ <=> L-Glutamyl 5-phosphate + NADPH + H+ (R03313, EC 1.2.1.41). Catalysed by glutamate-5-semialdehyde dehydrogenase: proA (BB28_08815).
3. L-Glutamate 5-semialdehyde => (S)-1-Pyrroline-5-carboxylate. L-Glutamate 5-semialdehyde <=> (S)-1-Pyrroline-5-carboxylate + H2O (R03314). Non-enzymatic.
4. (S)-1-Pyrroline-5-carboxylate => L-Proline. L-Proline + NADP+ <=> (S)-1-Pyrroline-5-carboxylate + NADPH + H+ (R01251, EC 1.5.1.2). Catalysed by pyrroline-5-carboxylate reductase: BB28_20630.

Reaction sequence 9
1. Carbamoyl phosphate + L-Ornithine => L-Citrulline. Carbamoyl phosphate + L-Ornithine <=> Orthophosphate + L-Citrulline (R01398, EC 2.1.3.3). Catalysed by ornithine carbamoyltransferase: BB28_11735.
2. L-Citrulline + L-Aspartate => N-(L-Arginino)succinate. ATP + L-Citrulline + L-Aspartate <=> AMP + Diphosphate + N-(L-Arginino)succinate (R01954, EC 6.3.4.5). Catalysed by argininosuccinate synthase: BB28_11745.
3. N-(L-Arginino)succinate => L-Arginine + Fumarate. N-(L-Arginino)succinate <=> Fumarate + L-Arginine (R01086, EC 4.3.2.1). Catalysed by argininosuccinate lyase: BB28_11750.

Reaction sequence 10
1. L-Serine + L-Homocysteine => L-Cystathionine. L-Serine + L-Homocysteine <=> L-Cystathionine + H2O (R01290, EC 4.2.1.22). Catalysed by cystathionine beta-synthase: BB28_05940.
2. L-Cystathionine => L-Cysteine. L-Cystathionine + H2O <=> L-Cysteine + Ammonia + 2-Oxobutanoate (R01001, EC 4.4.1.1). Catalysed by cystathionine gamma-lyase: BB28_16585.

Reaction sequence 11 (genes listed for only part of it)
1. L-Aspartate => 4-Phospho-L-aspartate. Reaction R00480 (BB28_01670), as in step 1 of reaction sequence 2.
2. 4-Phospho-L-aspartate => L-Aspartate 4-semialdehyde. Reaction R02291 (BB28_01675), as in step 2 of reaction sequence 2.
3. L-Aspartate 4-semialdehyde => L-Homoserine. Reaction R01773 (BB28_07130), as in step 3 of reaction sequence 3. Alternatively: Reaction R01775 (BB28_07130), as in step 3 of reaction sequence 3.
4. L-Homoserine => O-Succinyl-L-homoserine. Succinyl-CoA + L-Homoserine <=> CoA + O-Succinyl-L-homoserine (R01777, EC 2.3.1.46). Catalysed by homoserine O-acetyltransferase/O-succinyltransferase: BB28_18855.
5. O-Succinyl-L-homoserine => L-Cystathionine. O-Succinyl-L-homoserine + L-Cysteine <=> L-Cystathionine + Succinate (R03260, EC 2.5.1.48). Catalysed by cystathionine gamma-synthase: BB28_05950.
6. From the product of step 3: L-Homoserine => O-Phospho-L-homoserine. Reaction R01771 (BB28_07140), as in step 4 of reaction sequence 3.
7. O-Phospho-L-homoserine => L-Cystathionine. Reaction R13363.
8. L-Cystathionine => L-Homocysteine. Reaction R01286.
9. L-Homocysteine => L-Methionine. 5-Methyltetrahydrofolate + L-Homocysteine <=> Tetrahydrofolate + L-Methionine (R00946, EC 2.1.1.13). Catalysed by 5-methyltetrahydrofolate--homocysteine methyltransferase: BB28_10695. Alternatively: 5-Methyltetrahydropteroyltri-L-glutamate + L-Homocysteine <=> Tetrahydropteroyltri-L-glutamate + L-Methionine (R04405, EC 2.1.1.14). Catalysed by 5-methyltetrahydropteroyltriglutamate--homocysteine methyltransferase: BB28_23585.

Reaction sequence 12 (genes listed for only part of it)
1. 5-Phospho-alpha-D-ribose 1-diphosphate => 1-(5-Phospho-D-ribosyl)-ATP. 1-(5-Phospho-D-ribosyl)-ATP + Diphosphate <=> ATP + 5-Phospho-alpha-D-ribose 1-diphosphate (R01071, EC 2.4.2.17). Catalysed by ATP phosphoribosyltransferase: BB28_10710.
2. 1-(5-Phospho-D-ribosyl)-ATP => Phosphoribosyl-AMP. 1-(5-Phospho-D-ribosyl)-ATP + H2O <=> Phosphoribosyl-AMP + Diphosphate (R04035, EC 3.6.1.31). Catalysed by phosphoribosyl-ATP pyrophosphohydrolase: hisE (BB28_10705).
3. Phosphoribosyl-AMP => 5-(5-Phospho-D-ribosylaminoformimino)-1-(5-phosphoribosyl)-imidazole-4-carboxamide. Phosphoribosyl-AMP + H2O <=> 5-(5-Phospho-D-ribosylaminoformimino)-1-(5-phosphoribosyl)-imidazole-4-carboxamide (R04037, EC 3.5.4.19). Catalysed by phosphoribosyl-AMP cyclohydrolase: BB28_13260.
4. 5-(5-Phospho-D-ribosylaminoformimino)-1-(5-phosphoribosyl)-imidazole-4-carboxamide <=> N-(5'-Phospho-D-1'-ribulosylformimino)-5-amino-1-(5''-phospho-D-ribosyl)-4-imidazolecarboxamide (R04640, EC 5.3.1.16). Catalysed by phosphoribosyl isomerase A: BB28_13275.
5. N-(5'-Phospho-D-1'-ribulosylformimino)-5-amino-1-(5''-phospho-D-ribosyl)-4-imidazolecarboxamide => D-erythro-1-(Imidazol-4-yl)glycerol 3-phosphate. N-(5'-Phospho-D-1'-ribulosylformimino)-5-amino-1-(5''-phospho-D-ribosyl)-4-imidazolecarboxamide + L-Glutamine <=> D-erythro-1-(Imidazol-4-yl)glycerol 3-phosphate + 1-(5'-Phosphoribosyl)-5-amino-4-imidazolecarboxamide + L-Glutamate (R04558, EC 4.3.2.10). Catalysed by imidazole glycerol-phosphate synthase subunit HisF: BB28_13265; imidazole glycerol-phosphate synthase subunit HisH: BB28_13280.
6. D-erythro-1-(Imidazol-4-yl)glycerol 3-phosphate => 3-(Imidazol-4-yl)-2-oxopropyl phosphate. D-erythro-1-(Imidazol-4-yl)glycerol 3-phosphate <=> 3-(Imidazol-4-yl)-2-oxopropyl phosphate + H2O (R03457, EC 4.2.1.19). Catalysed by imidazoleglycerol-phosphate dehydratase: BB28_13285.
7. 3-(Imidazol-4-yl)-2-oxopropyl phosphate => L-Histidinol phosphate. L-Histidinol phosphate + 2-Oxoglutarate <=> 3-(Imidazol-4-yl)-2-oxopropyl phosphate + L-Glutamate (R03243, EC 2.6.1.9). Catalysed by histidinol-phosphate aminotransferase: BB28_01120.
8. L-Histidinol phosphate => L-Histidinol. Reaction R03013.
9. L-Histidinol => L-Histidinal. L-Histidinol + NAD+ <=> L-Histidinal + NADH + H+ (R03012, EC 1.1.1.23). Catalysed by histidinol dehydrogenase: BB28_13295.
10. L-Histidinal => L-Histidine. L-Histidinal + H2O + NAD+ <=> L-Histidine + NADH + H+ (R01163, EC 1.1.1.23). Catalysed by histidinol dehydrogenase: BB28_13295.

Reaction sequence 13
1. Chorismate => Anthranilate. Chorismate + Ammonia <=> Anthranilate + Pyruvate + H2O (R00985, EC 4.1.3.27). Catalysed by anthranilate synthase component I: BB28_13230. Alternatively: Chorismate + L-Glutamine <=> Anthranilate + Pyruvate + L-Glutamate (R00986, EC 4.1.3.27). Catalysed by anthranilate synthase component I: BB28_13230.
2. Anthranilate => N-(5-Phospho-D-ribosyl)anthranilate. N-(5-Phospho-D-ribosyl)anthranilate + Diphosphate <=> Anthranilate + 5-Phospho-alpha-D-ribose 1-diphosphate (R01073, EC 2.4.2.18). Catalysed by anthranilate phosphoribosyltransferase: BB28_10245.
3. N-(5-Phospho-D-ribosyl)anthranilate <=> 1-(2-Carboxyphenylamino)-1-deoxy-D-ribulose 5-phosphate (R03509, EC 5.3.1.24). Catalysed by phosphoribosyl isomerase A: BB28_13275.
4. 1-(2-Carboxyphenylamino)-1-deoxy-D-ribulose 5-phosphate => Indoleglycerol phosphate. 1-(2-Carboxyphenylamino)-1-deoxy-D-ribulose 5-phosphate <=> Indoleglycerol phosphate + CO2 + H2O (R03508, EC 4.1.1.48). Catalysed by indole-3-glycerol phosphate synthase: BB28_13220.
5. Indoleglycerol phosphate => L-Tryptophan. L-Serine + Indoleglycerol phosphate <=> L-Tryptophan + D-Glyceraldehyde 3-phosphate + H2O (R02722, EC 4.2.1.20). Catalysed by tryptophan synthase alpha chain: BB28_13210; tryptophan synthase beta chain: BB28_13215.

Reaction sequence 14 (genes listed for only part of it)
1. Glycerone phosphate <=> D-Glyceraldehyde 3-phosphate. D-Glyceraldehyde 3-phosphate <=> Glycerone phosphate (R01015, EC 5.3.1.1). Catalysed by triosephosphate isomerase (TIM): BB28_13850.
2. D-Glyceraldehyde 3-phosphate <=> 3-Phospho-D-glyceroyl phosphate. D-Glyceraldehyde 3-phosphate + Orthophosphate + NAD+ <=> 3-Phospho-D-glyceroyl phosphate + NADH + H+ (R01061, EC 1.2.1.12). Catalysed by glyceraldehyde 3-phosphate dehydrogenase (phosphorylating): BB28_13860.
3. 3-Phospho-D-glyceroyl phosphate <=> 3-Phospho-D-glycerate. ATP + 3-Phospho-D-glycerate <=> ADP + 3-Phospho-D-glyceroyl phosphate (R01512, EC 2.7.2.3). Catalysed by phosphoglycerate kinase: pgk (BB28_13855).
4. 3-Phospho-D-glycerate <=> 2-Phospho-D-glycerate. 2-Phospho-D-glycerate <=> 3-Phospho-D-glycerate (R01518, EC 5.4.2.11). Catalysed by 2,3-bisphosphoglycerate-dependent phosphoglycerate mutase: gpmA (BB28_20855).
5. 2-Phospho-D-glycerate <=> Phosphoenolpyruvate. Reaction R00658.
6. Phosphoenolpyruvate => Pyruvate. Reaction R00200.

Reaction sequence 15
1. Chorismate <=> Prephenate (R01715, EC 5.4.99.5). Catalysed by chorismate mutase: BB28_05255.
2. Prephenate => Phenylpyruvate. Prephenate <=> Phenylpyruvate + H2O + CO2 (R01373, EC 4.2.1.51). Catalysed by prephenate dehydratase: BB28_00670.
3. Phenylpyruvate => L-Phenylalanine. L-Phenylalanine + 2-Oxoglutarate <=> Phenylpyruvate + L-Glutamate (R00694, EC 2.6.1.9). Catalysed by histidinol-phosphate aminotransferase: BB28_01120.

Reaction sequence 16
1. Chorismate => Prephenate. Reaction R01715 (BB28_05255), as in step 1 of reaction sequence 15.
2. Prephenate => 3-(4-Hydroxyphenyl)pyruvate. Prephenate + NAD+ <=> 3-(4-Hydroxyphenyl)pyruvate + CO2 + NADH + H+ (R01728, EC 1.3.1.12). Catalysed by prephenate dehydrogenase: BB28_01300.
3. 3-(4-Hydroxyphenyl)pyruvate => L-Tyrosine. L-Tyrosine + 2-Oxoglutarate <=> 3-(4-Hydroxyphenyl)pyruvate + L-Glutamate (R00734, EC 2.6.1.9). Catalysed by histidinol-phosphate aminotransferase: BB28_01120.

Reaction sequence 17 (genes listed for only part of it)
1. Pyruvate => (R)-2-Methylmalate. Reaction R07399.
2. (R)-2-Methylmalate => 2-Methylmaleate. (R)-2-Methylmalate <=> 2-Methylmaleate + H2O (R03896, EC 4.2.1.35). Catalysed by 3-isopropylmalate/(R)-2-methylmalate dehydratase large subunit: BB28_16620; 3-isopropylmalate/(R)-2-methylmalate dehydratase small subunit: BB28_16615.
3. 2-Methylmaleate => D-erythro-3-Methylmalate. 2-Methylmaleate + H2O <=> D-erythro-3-Methylmalate (R03898, EC 4.2.1.35). Catalysed by 3-isopropylmalate/(R)-2-methylmalate dehydratase large subunit: BB28_16620; 3-isopropylmalate/(R)-2-methylmalate dehydratase small subunit: BB28_16615.
4. D-erythro-3-Methylmalate => 2-Oxobutanoate. 2-Oxobutanoate + CO2 + NADH + H+ <=> D-erythro-3-Methylmalate + NAD+ (R00994, EC 1.1.1.85). Catalysed by 3-isopropylmalate dehydrogenase: BB28_16675.

Reaction sequence 18 (genes listed for only part of it)
1. D-Ribulose 5-phosphate + Formaldehyde <=> D-arabino-Hex-3-ulose 6-phosphate. Reaction R05338.
2. D-arabino-Hex-3-ulose 6-phosphate <=> D-Fructose 6-phosphate. Reaction R05339.
3. D-Fructose 6-phosphate <=> D-Fructose 1,6-bisphosphate. ATP + D-Fructose 6-phosphate <=> ADP + D-Fructose 1,6-bisphosphate (R00756, EC 2.7.1.11). Catalysed by ATP-dependent phosphofructokinase / diphosphate-dependent phosphofructokinase: BB28_16815.
4. D-Fructose 1,6-bisphosphate <=> D-Glyceraldehyde 3-phosphate. D-Fructose 1,6-bisphosphate <=> Glycerone phosphate + D-Glyceraldehyde 3-phosphate (R01068, EC 4.1.2.13). Catalysed by fructose-bisphosphate aldolase, class II: BB28_21940.

Further reactions
  2-Dehydro-3-deoxy-D-arabino-heptonate 7-phosphate => 3-Dehydroquinate. 2-Dehydro-3-deoxy-D-arabino-heptonate 7-phosphate <=> 3-Dehydroquinate + Orthophosphate (R03083, EC 4.2.3.4). Catalysed by 3-dehydroquinate synthase: BB28_14190.
  3-Dehydroquinate => 3-Dehydroshikimate. 3-Dehydroquinate <=> 3-Dehydroshikimate + H2O (R03084, EC 4.2.1.10). Catalysed by 3-dehydroquinate dehydratase II: BB28_14185.
  Shikimate => Shikimate 3-phosphate. ATP + Shikimate <=> ADP + Shikimate 3-phosphate (R02412, EC 2.7.1.71). Catalysed by shikimate kinase: BB28_14195.
  5-O-(1-Carboxyvinyl)-3-phosphoshikimate => Chorismate. 5-O-(1-Carboxyvinyl)-3-phosphoshikimate <=> Chorismate + Orthophosphate (R01714, EC 4.2.3.5). Catalysed by chorismate synthase: BB28_14200.
  L-Methionine => S-Adenosyl-L-methionine. Orthophosphate + Diphosphate + S-Adenosyl-L-methionine <=> ATP + L-Methionine + H2O (R00177, EC 2.5.1.6). Catalysed by S-adenosylmethionine synthetase: BB28_14075.
  L-Arogenate => L-Phenylalanine. L-Arogenate <=> L-Phenylalanine + H2O + CO2 (R00691, EC 4.2.1.51). Catalysed by prephenate dehydratase: BB28_00670.
  O-Acetyl-L-serine + Hydrogen sulfide => L-Cysteine. O-Acetyl-L-serine + Hydrogen sulfide <=> L-Cysteine + Acetate (R00897, EC 2.5.1.47). Catalysed by cysteine synthase: BB28_02035.
  D-Ribose 5-phosphate => 5-Phospho-alpha-D-ribose 1-diphosphate. ATP + D-Ribose 5-phosphate <=> AMP + 5-Phospho-alpha-D-ribose 1-diphosphate (R01049, EC 2.7.6.1). Catalysed by ribose-phosphate pyrophosphokinase: BB28_05645.
  Pyruvate => Oxaloacetate. ATP + Pyruvate + HCO3- <=> ADP + Orthophosphate + Oxaloacetate (R00344, EC 6.4.1.1). Catalysed by pyruvate carboxylase: BB28_16495.
  3-Methyl-2-oxobutanoic acid => alpha-Isopropylmalate. alpha-Isopropylmalate + CoA <=> Acetyl-CoA + 3-Methyl-2-oxobutanoic acid + H2O (R01213, EC 2.3.3.13). Catalysed by 2-isopropylmalate synthase: BB28_01640.
  alpha-Isopropylmalate => (2R,3S)-3-Isopropylmalate. (2R,3S)-3-Isopropylmalate <=> alpha-Isopropylmalate (R10170, EC 4.2.1.33). Catalysed by 3-isopropylmalate/(R)-2-methylmalate dehydratase large subunit: BB28_16620; 3-isopropylmalate/(R)-2-methylmalate dehydratase small subunit: BB28_16615.
  (2R,3S)-3-Isopropylmalate => 4-Methyl-2-oxopentanoate. (2R,3S)-3-Isopropylmalate + NAD+ <=> 4-Methyl-2-oxopentanoate + CO2 + NADH + H+ (R10052, EC 1.1.1.85). Catalysed by 3-isopropylmalate dehydrogenase: BB28_16675.
  L-Aspartate => L-Asparagine. ATP + L-Aspartate + L-Glutamine + H2O <=> AMP + Diphosphate + L-Asparagine + L-Glutamate (R00578, EC 6.3.5.4). Catalysed by asparagine synthase (glutamine-hydrolysing): BB28_10190.
  L-Glutamate => L-Glutamine. ATP + L-Glutamate + Ammonia <=> ADP + Orthophosphate + L-Glutamine (R00253, EC 6.3.1.2). Catalysed by glutamine synthetase: BB28_10005, BB28_10060.
  L-Glutamine => L-Glutamate. 2 L-Glutamate + NADP+ <=> L-Glutamine + 2-Oxoglutarate + NADPH + H+ (R00114, EC 1.4.1.13). Catalysed by glutamate synthase (NADPH) small chain: gltD (BB28_00465).
  Glycine <=> L-Serine. 5,10-Methylenetetrahydrofolate + Glycine + H2O <=> Tetrahydrofolate + L-Serine (R00945, EC 2.1.2.1). Catalysed by glycine hydroxymethyltransferase: BB28_06115.
  2-Oxoglutarate <=> L-Glutamate. L-Alanine + 2-Oxoglutarate <=> Pyruvate + L-Glutamate (R00258, EC 2.6.1.2). Catalysed by alanine-synthesizing transaminase: BB28_22160.
  (S)-1-Pyrroline-5-carboxylate => L-Proline. L-Proline + NAD+ <=> (S)-1-Pyrroline-5-carboxylate + NADH + H+ (R01248, EC 1.5.1.2). Catalysed by pyrroline-5-carboxylate reductase: BB28_20630.
  O-Phospho-L-serine => L-Cysteine. O-Phospho-L-serine + Hydrogen sulfide <=> L-Cysteine + Orthophosphate (R07274, EC 2.5.1.47). Catalysed by cysteine synthase: BB28_02035.
  L-Histidinol => L-Histidine. L-Histidinol + 2 NAD+ + H2O <=> L-Histidine + 2 NADH + 2 H+ (R01158, EC 1.1.1.23). Catalysed by histidinol dehydrogenase: BB28_13295.
  L-Leucine <=> 4-Methyl-2-oxopentanoate. L-Leucine + 2-Oxoglutarate <=> 4-Methyl-2-oxopentanoate + L-Glutamate (R01090, EC 2.6.1.42). Catalysed by branched-chain amino acid aminotransferase: BB28_10140.

The pathway described above: Biosynthesis of amino acids - Mycobacteroides chelonae
KEGG pathway mche01230
Class: Pathway map

This map presents a modular architecture of the biosynthesis pathways of twenty amino acids, which may be viewed as consisting of the core part and its extensions. The core part is the KEGG module for conversion of three-carbon compounds from glyceraldehyde-3P to pyruvate, together with the pathways around serine and glycine. This KEGG module is the most conserved one in the KEGG MODULE database and is found in almost all the completely sequenced genomes. The extensions are the pathways containing the reaction modules RM001, RM033, RM032, and RM002 for biosynthesis of branched-chain amino acids (left) and basic amino acids (bottom), and the pathways for biosynthesis of histidine and aromatic amino acids (top right). It is interesting to note that the so-called essential amino acids that cannot be synthesized in human and other organisms generally appear in these extensions. Furthermore, the bottom extension of basic amino acids appears to be most divergent containing multiple pathways for lysine biosynthesis and multiple gene sets for arginine biosynthesis.

Modules complete in this genome
  Valine/isoleucine biosynthesis, pyruvate => valine / 2-oxobutanoate => isoleucine (M00019)
  Serine biosynthesis, glycerate-3P => serine (M00020)
  Ornithine biosynthesis, glutamate => ornithine (M00028)
  Ectoine biosynthesis, aspartate => ectoine (M00033)
  Cysteine biosynthesis, homocysteine + serine => cysteine (M00338)
  Citrate cycle, first carbon oxidation, oxaloacetate => 2-oxoglutarate (M00010)
  PRPP biosynthesis, ribose-5P => PRPP (M00005)
  Pentose phosphate pathway, non-oxidative phase, fructose-6P => ribose-5P (M00007)
  Proline biosynthesis, glutamate => proline (M00015)
  Lysine biosynthesis, succinyl-DAP pathway, aspartate => lysine (M00016)
  Threonine biosynthesis, aspartate => homoserine => threonine (M00018)
  Isoleucine biosynthesis, threonine => 2-oxobutanoate => isoleucine (M00570)
  Leucine biosynthesis, 2-oxoisovalerate => 2-oxoisocaproate (M00432)
  Arginine biosynthesis, ornithine => arginine (M00844)
